AGORA2 Enterococcus faecalis ATCC 27275: Vitamin B2 metabolism
Organism: Enterococcus faecalis ATCC 27275
7 reactions and 12 genes.

- 2,5-Diamino-6-hydroxy-4-(5-phosphoribosylamino)-pyrimidine + Water + proton → 5-Amino-6-(5-phosphoribosylamino)uracil + Ammonium in the cytosol. diaminohydroxyphosphoribosylaminopyrimidine deaminase (EC 3.5.4.26), encoded by WP_002372189.1.
- 4 Fe2+ + 4 proton + O2 → 4 Fe3+ + 2 Water in the cytosol. Ferroxidase (EC 1.16.3.1), encoded by UO9_RS17670.
- ATP + GTP → AMP + Guanosine 3-diphosphate 5-triphosphate + proton in the cytosol. GTP diphosphokinase (EC 2.7.6.5), encoded by UO9_RS12645 or (UO9_RS15110 or WP_002356484.1 or WP_002362545.1 or WP_002357079.1).
- Water + NMN → hydrogenphosphate + N-Ribosylnicotinamide in the cytosol. 5-Nucleotidase (dTMP) (EC 3.1.3.35, 3.1.3.5, 3.1.3.89), encoded by UO9_RS03945 or WP_002386325.1.
- ATP + Riboflavin → ADP + FMN + proton in the cytosol. Riboflavin Kinase (EC 2.7.1.26), encoded by 1158675.3.1264_17_19.peg.
- ATP + FMN + proton → Flavin adenine dinucleotide oxidized + Diphosphate in the cytosol. FMN Adenylyltransferase (EC 2.7.7.2), encoded by 1158675.3.1264_17_19.peg.
- FMN + proton + Nicotinamide adenine dinucleotide - reduced → Reduced FMN + Nicotinamide adenine dinucleotide in the cytosol. FMN reductase (EC 1.5.1.29), encoded by WP_002365723.1 or WP_002365529.1.